blankName (saracardoso/Metabolic_Models): C5-branched dibasic acid metabolism
Organism: Homo sapiens
8 reactions and 3 genes.

1. MAR08664, EC 4.2.1.56
   (3S)-citramalyl-CoA → H2O + itaconyl-CoA  (mitochondria)
   KEGG R02491; MetaNetX MNXR96733 Closed in the default model.

2. MAR08663, EC 6.2.1.5
   ADP + itaconyl-CoA + Pi → ATP + CoA + itaconate  (mitochondria)
   Genes: (SUCLG1 and SUCLG2) or (SUCLA2 and SUCLG1)
   KEGG R02404; MetaNetX MNXR100884 Closed in the default model.

3. MAR08662, EC 6.2.1.5
   CoA + GTP + itaconate → GDP + itaconyl-CoA + Pi  (mitochondria)
   Genes: (SUCLG1 and SUCLG2) or (SUCLA2 and SUCLG1)
   KEGG R02405; MetaNetX MNXR100883 Closed in the default model.

4. MAR08665, EC 4.2.1.56
   (3S)-citramalyl-CoA → H2O + mesaconyl-CoA  (mitochondria)
   MetaNetX MNXR101512 Closed in the default model.

5. MAR08667, EC 6.2.1.5
   ADP + mesaconyl-CoA + Pi → ATP + CoA + mesaconate  (mitochondria)
   Genes: (SUCLG1 and SUCLG2) or (SUCLA2 and SUCLG1)
   MetaNetX MNXR101452 Closed in the default model.

6. MAR08668, EC 6.2.1.5
   CoA + GTP + mesaconate → GDP + mesaconyl-CoA + Pi  (mitochondria)
   Genes: (SUCLG1 and SUCLG2) or (SUCLA2 and SUCLG1)
   MetaNetX MNXR101453 Closed in the default model.

7. MAR08669
   H2O + mesaconyl-CoA → acetyl-CoA + pyruvate  (mitochondria)
   MetaNetX MNXR101469 Closed in the default model.

8. MAR08666, EC 4.1.3.25
   (3S)-citramalyl-CoA → acetyl-CoA + pyruvate  (mitochondria)
   Rhea 22613, 22612; KEGG R00237; MetaNetX MNXR96735 Closed in the default model.